One subsystem of Path2Models BMID000000141178, a genome-scale metabolic model of Lactobacillus acidophilus (strain ATCC 700396 / NCK56 / N2 / NCFM): 4 reactions and 1 gene.
The model assigns no subsystems; reactions are grouped by the KEGG pathway of their KEGG reaction, so a group may be only a fragment of its pathway. Arrows are two-way because the pipeline did not curate directions.

reaction | equation | compartment | EC | gene rule | PMID
R07763 | H(+) + 3-Oxostearoyl-[acp] + NADPH ⇌ 3-Hydroxyoctadecanoyl-[acp] + NADP(+) | intracellular | 1.1.1.100 | LBA0662 | -
R07759 | H(+) + 3-oxooctadecanoyl-CoA(4-) + NADPH ⇌ 3-hydroxyoctadecanoyl-CoA(4-) + NADP(+) | intracellular | 1.1.1.-, 1.1.1.211, 1.1.1.330 | LBA0662 | -
Palmitoyl-CoA hydrolase | H2O + palmitoyl-CoA ⇌ H(+) + palmitate + CoA | intracellular | 3.1.2.2, 3.1.2.22 | - | -
Stearoyl-CoA hydrolase | H2O + stearoyl-CoA(4-) ⇌ H(+) + CoA + stearate | intracellular | 3.1.2.2, 3.1.2.20 | - | -

Subsystem: Biosynthesis of unsaturated fatty acids